One subsystem of RECON4_modified (SysBioChalmers/EnzymeConstrained_humanModels), a genome-scale metabolic model of an organism or community that the file does not name: 71 reactions and 75 genes.

- ADP + CTP <=> ATP + CDP in the mitochondria. HMR_4030 (EC 2.7.4.6), encoded by NME1-NME2 or NME3 or NME4 or NME5 or ENSG00000123009 or NME7 or NME6 or NME1 or NME2.
- ADP + dCTP <=> ATP + dCDP in the cytosol. HMR_4670 (EC 2.7.4.6), encoded by NME1-NME2 or NME3 or NME4 or NME5 or ENSG00000123009 or NME7 or NME6 or NME1 or NME2.
- ADP + dCDP <=> ATP + dCMP in the cytosol. HMR_4512 (EC 2.7.4.14), encoded by CMPK1.
- dCMP + H2O => deoxycytidine + Pi in the cytosol. HMR_4510 (EC 3.1.3.5), encoded by ACPP or NT5C2 or NT5C1A or NT5C3A or NT5C or NT5E or NT5C3B or RBAK or NT5C1B or NT5M.
- ATP + deoxycytidine => ADP + dCMP in the cytosol. HMR_4513 (EC 2.7.1.74), encoded by DCK.
- deoxycytidine + H2O => deoxyuridine + NH3 in the cytosol. HMR_4514 (EC 3.5.4.14), encoded by AICDA or CDA.
- deoxyuridine + dGTP => dGDP + dUMP in the cytosol. HMR_6623 (EC 2.7.1.21), encoded by TK1.
- dUMP + H2O => deoxyuridine + Pi in the cytosol. HMR_4642 (EC 3.1.3.-), encoded by NT5C or NT5M.
- 5,10-methylene-THF + dUMP <=> dihydrofolate + dTMP in the cytosol. HMR_4644 (EC 2.1.1.45), encoded by TYMS.
- dTMP + H2O => Pi + thymidine in the cytosol. HMR_4056 (EC 3.1.3.5, 3.1.3.35), encoded by ACPP or NT5C2 or NT5C1A or NT5C3A or NT5C or NT5E or NT5C3B or RBAK or NT5C1B or NT5M.
- 2-deoxy-D-ribose-1-phosphate + thymine <=> Pi + thymidine in the cytosol. HMR_4485 (EC 2.4.2.1, 2.4.2.4), encoded by TYMP or PNP.
- ADP + dTDP <=> ATP + dTMP in the cytosol. HMR_4637 (EC 2.7.4.12, 2.7.4.9), encoded by DTYMK.
- ATP + dUDP => ADP + dUTP in the mitochondria. HMR_4675 (EC 2.7.4.6), encoded by NME1-NME2 or NME3 or NME4 or NME5 or ENSG00000123009 or NME7 or NME6 or NME1 or NME2.
- dUTP + H2O => dUMP + PPi in the mitochondria. HMR_4643 (EC 3.6.1.23, 3.6.1.19), encoded by ITPA or DUT.
- dUTP + H2O + oxidized thioredoxin <=> thioredoxin + UTP in the mitochondria. HMR_6621 (EC 1.17.4.1), encoded by RRM2B or TXN or RRM1 or RRM2.
- dADP + dTTP <=> dATP + dTDP in the mitochondria. HMR_6615 (EC 2.7.4.6), encoded by NME1-NME2 or NME3 or NME4 or NME5 or ENSG00000123009 or NME7 or NME6 or NME1 or NME2.
- dADP + dTDP <=> dATP + dTMP in the mitochondria. HMR_6612 (EC 2.7.4.9), encoded by DTYMK.
- dTMP + H2O => Pi + thymidine in the mitochondria. HMR_4484 (EC 3.1.3.5, 3.1.3.35), encoded by ACPP or NT5C2 or NT5C1A or NT5C3A or NT5C or NT5E or NT5C3B or RBAK or NT5C1B or NT5M.
- dADP + dTTP <=> dATP + dTDP in the nucleus. HMR_6616 (EC 2.7.4.6), encoded by NME1-NME2 or NME3 or NME4 or NME5 or ENSG00000123009 or NME7 or NME6 or NME1 or NME2.
- dADP + dTDP <=> dATP + dTMP in the nucleus. HMR_6613 (EC 2.7.4.9), encoded by DTYMK.
- 2-methyl-3-oxopropanoate + alanine <=> D-3-amino-isobutanoate + pyruvate in the mitochondria. HMR_3793 (EC 2.6.1.40), encoded by AGXT2.
- H+ + NADPH + oxidized thioredoxin => NADP+ + thioredoxin in the cytosol. HMR_3931 (EC 1.8.1.9), encoded by TXNRD2 or TXNRD3 or TXNRD1.
- ADP + UDP <=> ATP + UMP in the cytosol. HMR_4008 (EC 2.7.4.14, 2.7.4.4), encoded by CMPK1.
- H2O + UMP => Pi + uridine in the cytosol. HMR_3970 (EC 3.1.3.5), encoded by NT5C3A.
- ITP + uridine => IDP + UMP in the cytosol. HMR_3969 (EC 2.7.1.48), encoded by UCK1 or UCK2.
- Pi + uridine <=> ribose-1-phosphate + uracil in the cytosol. HMR_4579 (EC 2.4.2.3), encoded by UPP2 or UPP1.
- PRPP + uracil => PPi + UMP in the cytosol. HMR_4343 (EC 2.4.2.9), encoded by UPRT.
- 5,6-Dihydrouracil + NADP+ <=> H+ + NADPH + uracil in the cytosol. HMR_4345 (EC 1.3.1.2), encoded by DPYD.
- H2O + pseudouridine-5-phosphate <=> ribose-5-phosphate + uracil in the cytosol. HMR_7744 (EC 4.2.1.70), encoded by RPUSD4.
- ATP + uridine => ADP + UMP in the cytosol. HMR_5299 (EC 2.7.1.48), encoded by UCK1 or UCK2 or UCKL1.
- dUTP + uridine => dUDP + UMP in the cytosol. HMR_5352 (EC 2.7.1.48), encoded by UCK1 or UCK2 or UCKL1.
- ADP + dUTP <=> ATP + dUDP in the cytosol. HMR_4673 (EC 2.7.4.6), encoded by NME1-NME2 or NME3 or NME4 or NME5 or ENSG00000123009 or NME7 or NME6 or NME1 or NME2.
- 2 ATP + glutamine + H+ + H2O + HCO3- => 2 ADP + carbamoyl-phosphate + glutamate + Pi in the cytosol. HMR_4034 (EC 6.3.5.5), encoded by CAD.
- N-carbamoyl-L-aspartate + Pi <=> aspartate + carbamoyl-phosphate in the cytosol. HMR_4050 (EC 2.1.3.2), encoded by CAD.
- orotidine-5-phosphate => CO2 + UMP in the cytosol. HMR_4036 (EC 4.1.1.23), encoded by UMPS.
- H2O + UDP => Pi + UMP in the endoplasmic reticulum. HMR_4059 (EC 3.6.1.5, 3.6.1.6), encoded by ENTPD2 or ENTPD1 or ENTPD3 or CANT1 or ENTPD5 or ENTPD8 or ENTPD4 or ENTPD6.
- H2O + UDP => Pi + UMP in the extracellular. HMR_4060 (EC 3.6.1.5, 3.6.1.6), encoded by ENTPD2 or ENTPD1 or ENTPD3 or CANT1 or ENTPD5 or ENTPD8 or ENTPD4 or ENTPD6.
- H2O + UDP-glucose => glucose-1-phosphate + UMP in the cytosol. HMR_4127 (EC 3.6.1.8, 3.6.1.9, 3.6.1.45), encoded by ENPP3 or NUDT14 or ENPP1.
- CMP + H2O => cytidine + Pi in the cytosol. HMR_4177 (EC 3.1.3.5), encoded by ACPP or NT5C2 or NT5C1A or NT5C3A or NT5C or NT5E or NT5C3B or RBAK or NT5C1B or NT5M.
- cytidine + GTP => CMP + GDP in the cytosol. HMR_4182 (EC 2.7.1.-), encoded by FAM20B or FN3KRP or NOL9 or FN3K or FGGY.
- cytidine + H2O => NH3 + uridine in the cytosol. HMR_4580 (EC 3.5.4.5), encoded by AICDA or CDA or APOBEC4.
- cytidine + dUTP => CMP + dUDP in the cytosol. HMR_4676 (EC 2.7.1.48), encoded by UCK1 or UCK2 or UCKL1.
- CMP + H2O => cytidine + Pi in the extracellular. HMR_4179 (EC 3.1.3.5), encoded by ACPP or NT5C2 or NT5C1A or NT5C3A or NT5C or NT5E or NT5C3B or RBAK or NT5C1B or NT5M.
- CTP + H2O => CDP + Pi in the extracellular. HMR_4192 (EC 3.6.1.5), encoded by ENTPD1 or ENTPD3 or ENTPD8.
- CDP + H2O => CMP + Pi in the extracellular. HMR_4183 (EC 3.6.1.5), encoded by ENTPD1 or ENTPD3 or ENTPD8.
- PEP + UDP => pyruvate + UTP in the cytosol. HMR_4210 (EC 2.7.1.40), encoded by PKM or PKLR.
- dTDP + PEP <=> dTTP + pyruvate in the cytosol. HMR_6627 (EC 2.7.1.40), encoded by PKM or PKLR.
- dADP + dTTP <=> dATP + dTDP in the cytosol. HMR_6614 (EC 2.7.4.6), encoded by NME1-NME2 or NME3 or NME4 or NME5 or ENSG00000123009 or NME7 or NME6 or NME1 or NME2.
- ADP + dTTP <=> ATP + dTDP in the cytosol. HMR_4635 (EC 2.7.4.6), encoded by NME1-NME2 or NME3 or NME4 or NME5 or ENSG00000123009 or NME7 or NME6 or NME1 or NME2.
- ADP + UTP <=> ATP + UDP in the cytosol. HMR_4006 (EC 2.7.4.6), encoded by NME1-NME2 or NME3 or NME4 or NME5 or ENSG00000123009 or NME7 or NME6 or NME1 or NME2.
- ATP + NH3 + UTP => ADP + CTP + Pi in the cytosol. HMR_4032 (EC 6.3.4.2), encoded by CTPS2 or CTPS1.
- ADP + CTP <=> ATP + CDP in the cytosol. HMR_4028 (EC 2.7.4.6), encoded by NME1-NME2 or NME3 or NME4 or NME5 or ENSG00000123009 or NME7 or NME6 or NME1 or NME2.
- ATP + glutamine + H2O + UTP => ADP + CTP + glutamate + Pi in the cytosol. HMR_4194 (EC 6.3.4.2), encoded by CTPS2 or CTPS1.
- H2O + UTP => PPi + UMP in the extracellular. HMR_4211 (EC 3.6.1.19), encoded by ITPA.
- 5,6-Dihydrouracil + H2O => 3-ureidopropionate in the cytosol. HMR_4346 (EC 3.5.2.2), encoded by DPYSL2 or DPYSL3 or DPYS.
- H+ + NADH + thymine => dihydrothymine + NAD+ in the cytosol. HMR_4470 (EC 1.3.1.2), encoded by DPYD.
- dihydrothymine + H2O => 3-ureidoisobutyrate in the cytosol. HMR_4736 (EC 3.5.2.2), encoded by DPYS.
- 3-ureidoisobutyrate + H2O => CO2 + D-3-amino-isobutanoate + NH3 in the cytosol. HMR_4819 (EC 3.5.1.6), encoded by UPB1.
- H+ + NADH + thymine => dihydrothymine + NAD+ in the mitochondria. HMR_4471 (EC 1.3.1.2), encoded by DPYD.
- H+ + NADPH + thymine => dihydrothymine + NADP+ in the cytosol. HMR_4472 (EC 1.3.1.2), encoded by DPYD.
- orotidine-5-phosphate + PPi <=> orotate + PRPP in the cytosol. HMR_4577 (EC 2.4.2.10), encoded by UMPS.
- (S)-dihydroorotate [cytosol] + ubiquinone [mitochondria] <=> orotate [cytosol] + ubiquinol [mitochondria]. HMR_4575 (EC 1.3.5.2, 1.3.1.14), encoded by DHODH.
- (S)-dihydroorotate + H2O <=> N-carbamoyl-L-aspartate in the cytosol. HMR_4608 (EC 3.5.2.3), encoded by CAD.
- dCTP + H2O => dUTP + NH3 in the cytosol. HMR_4672 (EC 3.5.4.13), no gene assigned.
- dADP + H2O + mitooxidized thioredoxin => ADP + mitothioredoxin in the mitochondria. HMR_5415 (EC 1.17.4.1), encoded by RRM2B or TXN or RRM1 or RRM2.
- H+ + mitooxidized thioredoxin + NADPH => mitothioredoxin + NADP+ in the mitochondria. HMR_5417 (EC 1.8.1.9), encoded by TXNRD2 or TXNRD3 or TXNRD1.
- thioredoxin + UTP => dUTP + H2O + oxidized thioredoxin in the nucleus. HMR_6622 (EC 1.17.4.1), encoded by RRM2B or TXN or RRM1 or RRM2.
- deoxyuridine + dGTP => dGDP + dUMP in the mitochondria. HMR_6624 (EC 2.7.1.21), encoded by TK2.
- dGDP + H2O + mitooxidized thioredoxin => GDP + mitothioredoxin in the mitochondria. HMR_5416 (EC 1.17.4.1), encoded by RRM2B or TXN or RRM1 or RRM2.
- 2-deoxy-D-ribose-1-phosphate + H2O => deoxyribose + Pi in the cytosol. HMR_8072, no gene assigned.
- cytosine + H2O => NH3 + uracil in the cytosol. HMR_8637, no gene assigned.

Subsystem: Pyrimidine metabolism